AGORA2 Salmonella enterica subsp houtenae serovar 16 z4 z32 str RKS3027, a genome-scale metabolic model of Salmonella enterica subsp houtenae serovar 16 z4 z32 str RKS3027: subsystems with one or two reactions

1. 3-Hydroxypropionyl-CoA hydro-lyase
   3-hydroxypropanoyl-CoA(4-) <=> H2O + acryloyl-CoA(4-)  (cytosol)
   Genes: D088_RS1000000982080 or D088_RS1000000988815
Subsystem: Carbon fixation pathways in prokaryotes

1. L-ascorbate 6-phosphate lactonase, EC 3.1.1.-
   L-ascorbate-6-phosphate + H2O => 3-keto-L-gulonate-6-phosphate + H+  (cytosol)
   Genes: D088_RS1000000990690
Subsystem: Ascorbate and aldarate metabolism

1. Acylamide aminohydrolase, EC 3.5.1.4
   Benzamide + H2O => benzoate + Ammonium  (cytosol)
   Genes: D088_RS1000000973515
Subsystem: Aminobenzoate degradation

1. Benzamide diffusion extracellular to periplasm
   Benzamide [extracellular space] <=> Benzamide [periplasm]
Subsystem: Transport, extracellular

1. 4-carboxymuconolactone decarboxylase, EC 4.1.1.44
   2-Carboxy-2,5-dihydro-5-oxofuran-2-acetate + H+ => 5-Oxo-4,5-dihydrofuran-2-acetate + CO2  (cytosol)
   Genes: D088_RS1000000979340
Subsystem: Benzoate degradation

1. isochorismatase, EC 3.3.2.1
   H2O + Isochorismate => 2,3-Dihydro-2,3-dihydroxybenzoate + Pyruvate  (cytosol)
   Genes: D088_RS1000000974710
2. 2,3-dihydro-2,3-dihydroxybenzoate dehydrogenase, EC 1.3.1.28
   2,3-Dihydro-2,3-dihydroxybenzoate + NAD+ <=> 2,3-Dihydroxybenzoate + H+ + NADH  (cytosol)
   Genes: D088_RS1000000974705
Subsystem: Biosynthesis of siderophore group nonribosomal peptides

1. Glucose-1-Phosphate Thymidylyltransferase, EC 2.7.7.24
   dTTP + D-Glucose 1-phosphate + H+ => dTDP-glucose(2-) + Diphosphate  (cytosol)
   Genes: D088_RS1000000988745
2. DTDPglucose 4, 6-Dehydratase, EC 4.2.1.46
   dTDP-glucose(2-) => dTDP-4-dehydro-6-deoxy-alpha-D-glucose(2-) + H2O  (cytosol)
   Genes: D088_RS1000000988740
Subsystem: Nucleotide sugar metabolism

1. glutamyl-tRNA reductase, EC 1.2.1.70
   L-Glutamyl-tRNA(Glu) + H+ + NADPH => L-Glutamate 1-semialdehyde + NADP+ + tRNA (Glu)  (cytosol)
   Genes: D088_RS1000000979840
2. Glutamyl-tRNA synthetase, EC 6.1.1.17
   ATP + L-glutamate + tRNA (Glu) => AMP + L-Glutamyl-tRNA(Glu) + Diphosphate  (cytosol)
   Genes: D088_RS1000000976420
Subsystem: tRNA Charging

1. Carboxylic Acid Dissociation, EC 4.2.1.1
   CO2 + H2O <=> H+ + Bicarbonate  (cytosol)
   Genes: D088_RS1000000984005 or D088_RS1000000973140
Subsystem: Miscellaneous

1. Isopentenyl-Diphosphate D-Isomerase, EC 5.3.3.2
   Isopentenyl diphosphate <=> Dimethylallyl diphosphate  (cytosol)
   Genes: D088_RS1000000984915
Subsystem: Squalene and cholesterol synthesis

1. nitric oxide dioxygenase, EC 1.14.12.17
   NADH + 2 Nitric oxide + 2 O2 => H+ + NAD+ + 2 Nitrate  (cytosol)
   Genes: 1240348.7.2522_87.peg
2. nitric oxide dioxygenase, EC 1.14.12.17
   NADPH + 2 Nitric oxide + 2 O2 => H+ + NADP+ + 2 Nitrate  (cytosol)
   Genes: 1240348.7.2522_87.peg
Subsystem: Nitrogen metabolism

1. Inorganic Diphosphatase, EC 3.6.1.1
   H2O + Diphosphate => H+ + 2 phosphate  (cytosol)
   Genes: D088_RS1000000990830
Subsystem: Oxidative phosphorylation

1. RE1944, EC 2.3.1.65
   ATP + Lipoate <=> lipoyl-AMP(1-) + Diphosphate  (cytosol)
   Genes: D088_RS1000000972295 or D088_RS1000000972300
Subsystem: Lipoate metabolism

1. Selenophosphate Synthase, EC 2.7.9.3
   ATP + H2O + Selenide => AMP + phosphate + Selenophosphate  (cytosol)
   Genes: D088_RS1000000977365
Subsystem: Selenoamino acid metabolism

1. Acetyl-CoA:acetoacetyl-CoA transferase, alpha subunit (EC 2.8.3.8), EC 2.8.3.-
   Naphthyl-2-methyl-succinic acid + Succinyl-CoA <=> Naphthyl-2-methyl-succinyl-CoA + Succinate  (cytosol)
   Genes: D088_RS1000000977660 and D088_RS1000000977660
Subsystem: Naphthalene degradation